Generated by homology with MetaCyc database (JunGeng/Microbiota-D3): Reactions with no subsystem (part 1 of 2)
Organism: Streptococcus parasanguinis ATCC 15912
217 reactions and 223 genes.

1. L-iditol dehydrogenase;L-iditol 2-dehydrogenase, EC 1.1.1.14
   L-iditol + NAD+ <-> keto-L-sorbose + NADH + H+  (system)
   Genes: HMPREF0833_RS05360 [WP_013904067.1]
   Rhea 10163; KEGG R07145

2. L-allo-threonine dehydrogenase
   L-allo-threonine + NADP+ -> L-2-amino-3-oxobutanoate + NADPH + H+  (system)
   Genes: HMPREF0833_RS05260 [WP_013904049.1]
   Rhea 30056

3. tRNA (5-methoxycarbonylmethoxyuridine)-ribose methyltransferase
   5-methoxycarbonylmethoxyU34-tRNA + S-Adenosyl-L-methionine -> S-adenosyl-L-homocysteine + H+ + a 5-(methoxycarbonylmethoxy)-2'-O-methyluridine34 in tRNA  (system)
   Genes: trmL [WP_013904010.1]

4. sucrose 6F-phosphate phosphorylase, EC 2.4.1.329
   phosphate + sucrose 6F-phosphate <-> beta-D-fructofuranose 6-phosphate + alpha-D-glucopyranose 1-phosphate  (system)
   Genes: gtfA [WP_013903771.1]
   Rhea 38866

5. fructose-6-phosphate aldolase
   beta-D-fructofuranose 6-phosphate <-> dihydroxyacetone + D-glyceraldehyde 3-phosphate  (system)
   Genes: HMPREF0833_RS08610 [WP_003014188.1]
   Rhea 28005

6. 2''-O-acetyl-ADP-ribose deacetylase
   2''-O-acetyl-ADP-ribose + H2O -> acetate + ADP-D-ribose + H+  (system)
   Genes: HMPREF0833_RS08650 [WP_013904542.1]
   Evidence: PMID 21257746

7. methyl beta-D-glucoside 6-phosphate glucohydrolase, EC 3.2.1.86
   methyl beta-D-glucoside 6-phosphate + H2O -> beta-D-glucose 6-phosphate + methanol  (system)
   Genes: HMPREF0833_RS01730 [WP_003003486.1]

8. 23S rRNA m7G2069 methyltransferase, EC 2.1.1.264
   23S-rRNA-guanine-2069 + S-Adenosyl-L-methionine -> 23S-rRNA-N7-methylguanine-2069 + S-adenosyl-L-homocysteine  (system)
   Genes: HMPREF0833_RS10060 [WP_013904756.1]
   Rhea 43773

9. (S)-NADHX dehydratase, EC 4.2.1.136
   ADP + (S)-NADHX -> AMP + NADH + H+ + phosphate  (system)
   Genes: HMPREF0833_RS00440 [WP_013903226.1]
   Evidence: PMID 21994945
   Rhea 32224

10. tellurite methyltransferase, EC 2.1.1.265
   tellurite + S-Adenosyl-L-methionine -> S-adenosyl-L-homocysteine + methanetelluronate  (system)
   Genes: tehB [WP_041818330.1]
   Evidence: PMID 11053398, 21244361
   Rhea 34540

11. inosine triphosphate pyrophosphatase, EC 3.6.1.66, 3.6.1.9
   ITP + H2O -> IMP + diphosphate + H+  (system)
   Genes: HMPREF0833_RS05080 [WP_013904020.1]
   Rhea 29400; KEGG R00720

12. 2-hydroxyethyldisulfide reductase
   2-hydroxyethyldisulfide + 2 glutathione -> 2 2-mercaptoethanol + glutathione disulfide  (system)
   Genes: yghU [WP_041818288.1]

13. GTPase;GTP triphosphatase;GTP phosphatase;GTP phosphohydrolase;GTPase, ribosome-stimulated, EC 3.6.5.1, 3.6.5.2, 3.6.5.3, 3.6.5.4, 3.6.5.5, 3.6.5.6, 3.6.1.15
   GTP + H2O -> GDP + H+ + phosphate  (system)
   Genes: tuf [WP_003002543.1] or der [WP_003005632.1] or lepA [WP_003016261.1] or typA [WP_003017941.1] or hflX [WP_013903817.1] or era [WP_013903930.1] or rsgA [WP_013904212.1]
   Rhea 19670; KEGG R00335

14. sucrose kinase
   ATP + sucrose <-> ADP + sucrose 6G-phosphate + H+  (system)
   Genes: WP_013903774.1 or HMPREF0833_RS03725 [WP_041818267.1]
   Evidence: PMID 21931163

15. NAD(P)H:quinone oxidoreductase
   2-methyl-1,4-benzoquinone + 2 NADPH + 2 H+ -> methyl-1,4-benzoquinol + 2 NADP+  (system)
   Genes: HMPREF0833_RS08660 [WP_013904544.1]

16. arbutin 6-phosphate glucohydrolase;arbutin-6-phosphate glucohydrolase, EC 3.2.1.86
   arbutin-6-phosphate + H2O -> beta-D-glucose 6-phosphate + hydroquinone  (system)
   Genes: HMPREF0833_RS01730 [WP_003003486.1] or HMPREF0833_RS05850 [WP_013904150.1]
   Rhea 28511; KEGG R05133

17. Ap3A synthetase
   ADP + ATP + H+ -> bis(5'-adenosyl) triphosphate + diphosphate  (system)
   Genes: lysS [WP_013903878.1]

18. Ap4A synthetase
   2 ATP + H+ -> bis(5'-adenosyl) tetraphosphate + diphosphate  (system)
   Genes: lysS [WP_013903878.1]
   Rhea 34935

19. 3 methyl-adenine DNA glycosylase, EC 3.2.2.20
   DNA-3-methyladenines + H2O -> 3-methyladenine + DNA with removed adenine mismatch leaving an AP site  (system)
   Genes: HMPREF0833_RS06880 [WP_013904319.1]

20. FMN phosphatase, EC 3.1.3.102
   FMN + H2O -> phosphate + riboflavin  (system)
   Genes: HMPREF0833_RS04435 [WP_013903904.1] or HMPREF0833_RS05885 [WP_041818366.1]
   Rhea 35588; KEGG R00548

21. 4-nitrobenzaldehyde reductase, EC 1.1.1.91
   4-nitrobenzaldehyde + NADPH + H+ -> 4-nitrobenzyl alcohol + NADP+  (system)
   Genes: HMPREF0833_RS09940 [WP_003018453.1]

22. aminopeptidase
   Aminopeptidase-Substrates + H2O -> Amino-Acids-20 + 2 H+ + C-terminal proteinogenic amino-acid residue  (system)
   Genes: HMPREF0833_RS04490 [WP_013903914.1] or HMPREF0833_RS05530 [WP_013904092.1]

23. examinopeptidase
   Exoaminopeptidase-Substrates + H2O -> Amino-Acids-20 + 2 H+ + C-terminal proteinogenic amino-acid residue  (system)
   Genes: pepA [WP_013904497.1]

24. cysteine sulfinate desulfinase
   3-sulfino-L-alanine + H2O -> L-alanine + H+ + sulfite  (system)
   Genes: HMPREF0833_RS09660 [WP_013904703.1]
   Rhea 28278; KEGG R00863

25. uracil-DNA glycosylase, EC 3.2.2.27
   2'-deoxyuridine in DNA + H2O -> DNA with removed adenine mismatch leaving an AP site + uracil  (system)
   Genes: HMPREF0833_RS02135 [WP_003003387.1]

26. 3-hydroxy acid dehydrogenase
   NADP+ + L-serine -> 2-aminomalonate semialdehyde + NADPH + H+  (system)
   Genes: HMPREF0833_RS05260 [WP_013904049.1]
   Rhea 21597; KEGG R06126

27. xanthosine triphosphate pyrophosphatase, EC 3.6.1.66
   H2O + XTP -> diphosphate + H+ + XMP  (system)
   Genes: HMPREF0833_RS05080 [WP_013904020.1]
   Rhea 28611; KEGG R02720

28. xanthosine-5'-phosphate:ammonia ligase (AMP-forming)
   ammonium + ATP + XMP -> AMP + GMP + diphosphate + 2 H+  (system)
   Genes: guaA [WP_013903563.1]
   Rhea 18302; KEGG R01230

29. GMP reductase, EC 1.7.1.7
   GMP + NADPH + 2 H+ -> ammonium + IMP + NADP+  (system)
   Genes: guaC [WP_041818194.1]
   Rhea 17185; KEGG R01134

30. deoxyinosine triphosphate pyrophosphatase, EC 3.6.1.66
   dITP + H2O -> dIMP + diphosphate + H+  (system)
   Genes: HMPREF0833_RS05080 [WP_013904020.1]
   Rhea 28343; KEGG R03531

31. protein-glutamine N-methyltransferase, EC 2.1.1.298
   -Gln- + S-Adenosyl-L-methionine -> S-adenosyl-L-homocysteine + H+ + N(5)-methyl-L-glutamine residue  (system)
   Genes: prmC [WP_013903558.1]
   Rhea 45021

32. cytidine kinase, EC 2.7.1.213
   cytidine + GTP -> CMP + GDP + H+  (system)
   Genes: udk [WP_003002524.1]
   Rhea 28162; KEGG R00517

33. urocanate reductase, EC 1.3.99.33
   A(H2) + urocanate -> an oxidized electron carrier + 3-(1H-imidazol-4-yl)propanoate  (system)
   Genes: HMPREF0833_RS03845 [WP_013903794.1]
   Evidence: PMID 23078170
   Rhea 36061; KEGG R10330

34. carbapenemase;beta-lactamase;PSE-4 beta-lactamase;penicillinase, EC 3.5.2.6
   Beta-Lactams + H2O -> CPD-8550 + H+  (system)
   Genes: HMPREF0833_RS00990 [WP_013903302.1] or HMPREF0833_RS08620 [WP_013904538.1] or HMPREF0833_RS09675 [WP_013904705.1]
   KEGG R03743

35. hydroperoxylinolenate reductase
   13(S)-HPOTE + NADPH + H+ -> 13(S)-HOT + NADP+ + H2O  (system)
   Genes: HMPREF0833_RS04000 [WP_013903823.1]
   Evidence: PMID 11418106

36. ATPase;ATP phosphatase;ATP triphosphatase, EC 3.6.1.15, 3.6.1.3
   ATP + H2O -> ADP + H+ + phosphate  (system)
   Genes: ychF [WP_003009244.1]
   Rhea 13065; KEGG R00086

37. phosphinothricin N-acetyltransferase, EC 2.3.1.183
   acetyl-CoA + L-phosphinothricin -> CoA + N-acetylphosphinothricin + H+  (system)
   Genes: HMPREF0833_RS02695 [WP_013903593.1]
   Rhea 12597; KEGG R08938

38. alpha fucosidase;alpha-fucosidase, EC 3.2.1.51
   alpha-L-fucoside + H2O -> Alcohols + L-Fucose  (system)
   Genes: HMPREF0833_RS06665 [WP_013904285.1]
   Rhea 12289; KEGG R03162

39. 4-hydroxy-L-isoleucine dehydrogenase
   (2S,3R,4S)-4-hydroxy-L-isoleucine + NAD+ <-> (2S,3R)-2-amino-3-methyl-4-ketopentanoate + NADH + H+  (system)
   Genes: HMPREF0833_RS00730 [WP_013903273.1]
   Evidence: PMID 21069315

40. alcohol dehydrogenase, EC 1.1.1.1
   NAD+ + Primary-Alcohols <-> Aldehydes + NADH + H+  (system)
   Genes: adhE [WP_003015387.1] or adhP [WP_013904728.1]
   Rhea 10739; KEGG R07326

41. 6-phospho-beta-D-glucosyl-(1,4)-D-glucose glucohydrolase;6-phospho-beta-D-glucosyl-(1-4)-D-glucose glucohydrolase, EC 3.2.1.86
   4-O-(6-O-phosphonato-beta-D-glucopyranosyl)-D-glucopyranose + H2O -> D-glucose-6-phosphate + D-Glucose  (system)
   Genes: HMPREF0833_RS05850 [WP_013904150.1]
   Rhea 10773; KEGG R00839

42. transport and phosphorylation of D-glucopyranose;transport and phosphorylation of D-glucose;D-glucopyranose PTS permease, EC 2.7.1.199
   D-Glucose + Hpr-pi-phospho-L-histidines -> D-glucose-6-phosphate + -His-  (system)
   Genes: HMPREF0833_RS07555 [WP_003009322.1] or HMPREF0833_RS07565 [WP_003015398.1] or HMPREF0833_RS09820 [WP_013904725.1] or HMPREF0833_RS09825 [WP_013904726.1] or HMPREF0833_RS09830 [WP_013904727.1]
   Rhea 33368

43. NADPHX epimerase, EC 5.1.99.6
   (R)-NADPHX -> (S)-NADPHX  (system)
   Genes: HMPREF0833_RS00440 [WP_013903226.1]
   Evidence: PMID 21994945
   Rhea 32227

44. (S)-NADPHX dehydratase, EC 4.2.1.136
   ADP + (S)-NADPHX -> AMP + NADPH + H+ + phosphate  (system)
   Genes: HMPREF0833_RS00440 [WP_013903226.1]
   Evidence: PMID 21994945
   Rhea 32235

45. pyruvate formate lyase activating enzyme;Pfl-activating enzyme, EC 1.97.1.4
   -Gly- + Reduced-flavodoxins + S-Adenosyl-L-methionine -> 5'-deoxyadenosine + FMNH + -Gly(.)- + L-methionine + H+  (system)
   Genes: pflA [WP_003017660.1]

46. O6-alkylguanine-DNA-alkyltransferase;O-6-methylguanine-DNA methyltransferase, EC 2.1.1.63
   DNA (CONTAINING 6-O-METHYLGUANINE) + PROT-CYS -> DNA-Guanines + Protein-S-methyl-L-cysteine  (system)
   Genes: HMPREF0833_RS04705 [WP_013903954.1]
   Rhea 24001; KEGG R04314

47. UMP phosphatase;5'-nucleotidase;ribonucleoside monophosphate phosphohydrolase;nucleoside 5'-monophosphate phosphatase;5'-ribonucleotidase;pyrimidine nucleotidase, EC 3.1.3.5
   Ribonucleoside-Monophosphates + H2O -> phosphate + Ribonucleosides  (system)
   Genes: HMPREF0833_RS03395 [WP_013903714.1]
   Rhea 12485; KEGG R07297

48. L-serine dehydratase;L-serine ammonia-lyase;serine deaminase;L-serine deaminase, EC 4.3.1.17
   L-serine -> ammonium + pyruvate  (system)
   Genes: sdaAA [WP_003002222.1]
   Rhea 19170; KEGG R00220

49. DNA-AP site lyase, EC 4.2.99.18
   DNA containing an apurinic/apyrimidinic site -> 3-terminal-unsaturated-sugars + 5-Phospho-terminated-DNAs + H+  (system)
   Genes: nth [WP_013903282.1]

50. DNA ligase, EC 6.5.1.6, 6.5.1.2
   3-Hydroxy-Terminated-DNAs + 5-Phospho-terminated-DNAs + NAD+ -> AMP + DNA-N + beta-nicotinamide D-ribonucleotide + H+  (system)
   Genes: ligA [WP_013903407.1]
   KEGG R00382

51. methionine aminopeptidase, EC 3.4.11.18
   Protein-With-N-Terminal-Met + H2O -> L-methionine + N-Terminal amino acid  (system)
   Genes: HMPREF0833_RS01610 [WP_013903404.1]

52. melibiose:H+/Na+/Li+ symporter
   <->
   Genes: HMPREF0833_RS02880 [WP_037616954.1]

53. melibiose:H+/Na+/Li+ symporter
   <->
   Genes: HMPREF0833_RS02880 [WP_037616954.1]

54. muramoylpentapeptide carboxypeptidase;muramoyl pentapeptide carboxypeptidase, EC 3.4.17.8, 3.4.16.4
   UDP-N-acetyl-alpha-D-muramoyl-L-alanyl-gamma-D-glutamyl-meso-2,6-diaminopimeloyl-D-alanyl-D-alanine + H2O -> D-alanine + UDP-N-acetylmuramoyl-L-alanyl-gamma-D-glutamyl-meso-2,6-diaminopimeloyl-D-alanine  (system)
   Genes: HMPREF0833_RS09675 [WP_013904705.1]
   KEGG R08850

55. D-alanyl-D-alanine carboxypeptidase, EC 3.4.16.4
   L-alanyl-gamma-D-glutamyl-L-lysyl-D-alanyl-D-alanine + H2O <-> L-alanyl-gamma-D-glutamyl-L-lysyl-D-alanine + D-alanine  (system)
   Genes: HMPREF0833_RS09675 [WP_013904705.1]

56. D-alanyl-D-alanine carboxypeptidase, EC 3.4.16.4
   Nalpha,Nepsilon-diacetyl-lysyl-D-alanyl-D-alanine + H2O <-> Nalpha,Nepsilon-diacetyl-lysyl-D-alanine + D-alanine + H+  (system)
   Genes: HMPREF0833_RS09675 [WP_013904705.1]

57. D-Ala-D-Ala carboxypeptidase;DD carboxypeptidase;D,D-carboxypeptidase, EC 3.4.16.4
   NAcMur-Peptide-NAcGlc-Undecaprenols + H2O -> D-alanine + NAcMur-4Peptide-NAcGlc-Undecaprenols  (system)
   Genes: HMPREF0833_RS00990 [WP_013903302.1] or HMPREF0833_RS08620 [WP_013904538.1]

58. Beta-Ala-His dipeptidase, EC 3.4.13.20
   carnosine + H2O -> beta-alanine + L-histidine  (system)
   Genes: HMPREF0833_RS05330 [WP_013904062.1]

59. tripeptide aminopeptidase, EC 3.4.11.4
   L-amino acid tripeptide zwitterion + H2O -> Amino-Acids-20 + DIPEPTIDES  (system)
   Genes: pepT [WP_041818217.1]

60. DNA-formamidopyrimidine glycosylase, EC 3.2.2.23
   DNA-containing-diamino-hydro-formamidops + H2O -> 2,6-diamino-4-hydroxy-5-(N-methyl)formamidopyrimidine + DNA with removed adenine mismatch leaving an AP site  (system)
   Genes: mutM [WP_013903929.1]

61. alpha-L-rhamnosidase, EC 3.2.1.40
   6-deoxy-alpha-L-mannopyranoside + H2O -> beta-L-rhamnopyranose + Non-Rhamonsylated-Rhamnosyl-Acceptors  (system)
   Genes: WP_003016264.1

62. beta-galactosidase, EC 3.2.1.23
   Beta-D-Galactosides + H2O -> Galactose + Non-Galactosylated-Galactose-Acceptors  (system)
   Genes: HMPREF0833_RS07550 [WP_013904400.1]

63. beta-glucosidase;beta-D-glucoside glucohydrolase, EC 3.2.1.21
   Beta-D-glucosides + H2O -> D-Glucose + Non-Glucosylated-Glucose-Acceptors  (system)
   Genes: HMPREF0833_RS02875 [WP_013903631.1]

64. alpha-galactosidase, EC 3.2.1.22
   Alpha-D-Galactosides + H2O -> alpha-D-galactopyranose + Non-Galactosylated-Galactose-Acceptors  (system)
   Genes: WP_013903774.1 or HMPREF0833_RS03725 [WP_041818267.1]

65. UDP-N-acetylmuramoyl-L-alanyl-D-glutamate--D-lysine ligase, EC 6.3.2.37
   ATP + D-lysine + UDP-N-acetyl-alpha-D-muramoyl-L-alanyl-D-glutamate -> ADP + UDP-N-acetyl-alpha-D-muramoyl-L-alanyl-gamma-D-glutamyl-Nepsilon-D-lysine + H+ + phosphate  (system)
   Genes: HMPREF0833_RS04805 [WP_013903967.1]
   Rhea 25276; KEGG R09596

66. biotin-ATP ligase, EC 6.3.4.15
   ATP + biotin + H+ -> biotinyl-5'-adenylate + diphosphate  (system)
   Genes: birA [WP_013903777.1]

67. undecaprenyl-phosphate galactose phosphotransferase, EC 2.7.8.6
   UDP-alpha-D-galactose + di-trans,octa-cis-undecaprenyl phosphate <-> alpha-D-galactosyl-diphosphoundecaprenol + UMP  (system)
   Genes: HMPREF0833_RS06780 [WP_013904305.1]
   Rhea 28117; KEGG R01535

68. tRNA pseudouridine55 synthase, EC 5.4.99.25
   a tRNA uridine55 -> a pseudouridine55 in tRNA  (system)
   Genes: truB [WP_013903363.1]

69. 23S rRNA pseudouridine955/2504/2580 synthase, EC 5.4.99.24
   23S-rRNA-uridine955-2504-2580 -> 23S-rRNA-pseudouridine955-2504-2580  (system)
   Genes: HMPREF0833_RS06720 [WP_013904292.1]
   Rhea 42529

70. 23S rRNA pseudouridine1911/1915/1917 synthase, EC 5.4.99.23
   23S-rRNA-uridine1911-1915-1917 -> 23S-rRNA-pseudouridine1911-1915-1917  (system)
   Genes: HMPREF0833_RS02310 [WP_013903524.1] or HMPREF0833_RS03435 [WP_013903722.1]
   Rhea 42525

71. 23S rRNA pseudouridine2604 synthase, EC 5.4.99.21
   23S-rRNA-uridine2604 -> 23S-rRNA-pseudouridine2604  (system)
   Genes: HMPREF0833_RS05050 [WP_013904014.1]
   Rhea 38876

72. 16S rRNA pseudouridine516 synthase, EC 5.4.99.19
   16S-rRNA-uridine516 -> 16S-rRNA-pseudouridine516  (system)
   Genes: HMPREF0833_RS00330 [WP_013903209.1] or HMPREF0833_RS08915 [WP_013904584.1]
   Rhea 38868

73. tyrosine kinase;tyrosine-protein kinase;protein-tyrosine kinase, EC 2.7.10.2, 2.7.12.1, 2.7.10.1
   ATP + Protein-Tyrosines -> ADP + H+ + L-tyrosine-phosphate residue  (system)
   Genes: HMPREF0833_RS06785 [WP_013904306.1]
   Rhea 10597; KEGG R02584

74. bactoprenyl glucosyl transferase, EC 2.4.1.78
   UDP-alpha-D-glucose + di-trans,octa-cis-undecaprenyl phosphate -> beta-D-glucosyl-1-phosphoundecaprenol + UDP  (system)
   Genes: HMPREF0833_RS01505 [WP_013903387.1]
   KEGG R03190

75. O4-methylthymine-DNA methyltransferase;O-4-methylthymine-DNA methyltransferase, EC 2.1.1.63
   CPD-19186 + PROT-CYS -> Protein-S-methyl-L-cysteine + a thymine in DNA  (system)
   Genes: HMPREF0833_RS04705 [WP_013903954.1]
   Rhea 53429

76. tRNA (adenine22-N1)-methyltransferase, EC 2.1.1.217
   S-Adenosyl-L-methionine + an adenine22 in tRNA -> S-adenosyl-L-homocysteine + H+ + N1-methyladenine22 in tRNA  (system)
   Genes: HMPREF0833_RS03900 [WP_013903803.1]
   Rhea 43145

77. tRNA (cytidine-2'-O)-ribose methyltransferase, EC 2.1.1.207
   Cytidine-34-tRNAs + S-Adenosyl-L-methionine -> 2-O-Methylcytidine-34-tRNAs + S-adenosyl-L-homocysteine + H+  (system)
   Genes: trmL [WP_013904010.1]
   Rhea 43085

78. peptidyl-tRNA hydrolase, EC 3.1.1.29
   N-Substituted-Aminoacyl-tRNA + H2O -> N-Substituted-Amino-Acids + H+ + an uncharged tRNA  (system)
   Genes: pth [WP_003009246.1]

79. tRNA (guanine37-N1)-methyltransferase;tRNA m1G37 methyltransferase, EC 2.1.1.228
   Guanine37-in-tRNA + S-Adenosyl-L-methionine -> S-adenosyl-L-homocysteine + H+ + an N1-methylguanine37 in tRNA  (system)
   Genes: trmD [WP_013903648.1]
   Rhea 36900; KEGG R00597

80. tRNA pseudouridine38-40 synthase, EC 5.4.99.12
   a tRNA uridine38-40 -> a pseudouridine38-40 in tRNA  (system)
   Genes: truA [WP_013904678.1]
   Rhea 22377; KEGG R03020

81. tRNA-dihydrouridine synthase;tRNA-dihydrouridine16 synthase
   NADPH + H+ + a tRNA containing uridine -> NADP+ + a tRNA containing 5,6-dihydrouridine  (system)
   Genes: WP_100208993.1
   Evidence: PMID 11983710

82. tRNA (5-carboxymethylaminomethyluridine)-ribose methyltransferase, EC 2.1.1.207
   5-carbo-me-ami-me-ur-34-tRNALeu + S-Adenosyl-L-methionine -> 5-CarboxyMeAmMe-2-O-MeU34-tRNALeu + S-adenosyl-L-homocysteine + H+  (system)
   Genes: trmL [WP_013904010.1]
   Rhea 43089

83. selenite ABC transporter;selenite  ABC transporter
   ATP + H2O -> ADP + H+ + phosphate  (system)
   Genes: HMPREF0833_RS07055 [WP_013904346.1]

84. D-aminoacyl-tRNA deacylase, EC 3.1.1.96
   D-aminoacyl-tRNAs + H2O -> D-Amino-Acids + H+ + an uncharged tRNA  (system)
   Genes: dtd [WP_013904523.1]
   Rhea 13954

85. sulfate  ABC transporter;sulfate ABC transporter
   ATP + H2O -> ADP + H+ + phosphate  (system)
   Genes: HMPREF0833_RS07055 [WP_013904346.1]
   Rhea 10193

86. transport of phosphate, EC 7.3.2.1
   ATP + H2O -> ADP + H+ + phosphate  (system)
   Genes: pstB [WP_003003393.1] or pstA [WP_003006597.1] or pstB [WP_003006600.1] or pstC [WP_013903368.1]

87. Transport of L-Ala-D-Glu-meso-A2pm
   ATP + H2O -> ADP + H+ + phosphate  (system)
   Genes: HMPREF0833_RS09700 [WP_003010296.1] or oppC [WP_013904708.1] or HMPREF0833_RS09695 [WP_013904709.1]

88. Na+ ABC efflux transporter, EC 7.2.2.4
   ATP + H2O -> ADP + H+ + phosphate  (system)
   Genes: HMPREF0833_RS03630 [WP_003010968.1] or HMPREF0833_RS04055 [WP_013903836.1] or HMPREF0833_RS09165 [WP_013904631.1] or HMPREF0833_RS09495 [WP_013904684.1] or HMPREF0833_RS09875 [WP_013904732.1]

89. transport of glycine
   <->
   Genes: HMPREF0833_RS09965 [WP_013904742.1]

90. 10-formyltetrahydrofolate:L-methionyl-tRNAfMet N-formyltransferase, EC 2.1.2.9
   FORMYL-THF-GLU-N + L-methionyl-tRNA(fMet) -> N-formyl-L-methionyl-tRNA(fMet) + H+ + H4PteGlun  (system)
   Genes: fmt [WP_003018099.1]
   Rhea 24381; KEGG R03940

91. cysteine desulfurtrase;cysteine desulfurase;L-cysteine desulfurase, EC 2.8.1.7
   L-cysteine + Unsulfurated-Sulfur-Acceptors -> L-alanine + S-sulfanyl-[sulfur acceptor]  (system)
   Genes: HMPREF0833_RS03550 [WP_013903738.1] or HMPREF0833_RS09660 [WP_013904703.1]
   Rhea 43893

92. transport of glutathione
   ATP + H2O -> ADP + H+ + phosphate  (system)
   Genes: HMPREF0833_RS09685 [WP_013904707.1]

93. N-acetyl-D-galactosamine PTS;N-acetylglucosamine PTS permease;N-acetyl-D-glucosamine PTS permease, EC 2.7.1.193
   Hpr-pi-phospho-L-histidines + N-Acetyl-D-glucosamine -> -His- + N-Acetyl-D-glucosamine 6-phosphate  (system)
   Genes: HMPREF0833_RS07555 [WP_003009322.1] or HMPREF0833_RS07565 [WP_003015398.1] or HMPREF0833_RS05200 [WP_013904040.1] or HMPREF0833_RS09820 [WP_013904725.1] or HMPREF0833_RS09825 [WP_013904726.1] or HMPREF0833_RS09830 [WP_013904727.1]
   Evidence: PMID 17933912, 8969209
   Rhea 49241

94. peptidoglycan-N-acetylglucosamine deacetylase, EC 3.5.1.104
   Peptidoglycans + H2O -> acetate + Deacetylated-Peptidoglycan  (system)
   Genes: HMPREF0833_RS01460 [WP_013903378.1]

95. tRNA adenosine34 deaminase
   H+ + H2O + [tRNAArg2]-adenosine34 -> ammonium + Hypoxanthine-37-In-tRNA-Alanines  (system)
   Genes: WP_003008999.1

96. Zn2+ ABC transporter
   ATP + H2O -> ADP + H+ + phosphate  (system)
   Genes: HMPREF0833_RS08140 [WP_003018174.1]
   Rhea 29796

97. Autoinducer-2 ABC transporter
   ATP + H2O -> ADP + H+ + phosphate  (system)
   Genes: HMPREF0833_RS05270 [WP_013904051.1]

98. putrescine/spermidine ABC transporter
   ATP + H2O -> ADP + H+ + phosphate  (system)
   Genes: HMPREF0833_RS03570 [WP_003002847.1] or HMPREF0833_RS03580 [WP_003002881.1] or HMPREF0833_RS03575 [WP_003011144.1] or HMPREF0833_RS03565 [WP_003011180.1] or HMPREF0833_RS06445 [WP_013904247.1]

99. 16S rRNA m5C1407 methyltransferase, EC 2.1.1.178
   16S-rRNA-cytosine1407 + S-Adenosyl-L-methionine -> 16S-rRNA-5-O-methylcytosine1407 + S-adenosyl-L-homocysteine + H+  (system)
   Genes: HMPREF0833_RS01375 [WP_013903367.1]
   Rhea 42757

100. cyclic-di-AMP phosphodiesterase
   cyclic di-3',5'-adenylate + H2O -> 5'-O-phosphonoadenylyl-(3'rarr5')-adenosine + H+  (system)
   Genes: WP_041818393.1

101. pApA hydrolase
   5'-O-phosphonoadenylyl-(3'rarr5')-adenosine + H2O -> 2 AMP + H+  (system)
   Genes: HMPREF0833_RS01950 [WP_013903468.1]

102. oleate kinase
   ATP + oleate -> ADP + oleoyl phosphate  (system)
   Genes: HMPREF0833_RS00500 [WP_013903234.1] or HMPREF0833_RS02970 [WP_013903643.1] or HMPREF0833_RS09030 [WP_013904603.1] or HMPREF0833_RS09550 [WP_013904691.1]

103. fatty acid kinase
   ATP + Fatty-Acids -> ADP + Acyl-Phosphates  (system)
   Genes: HMPREF0833_RS09550 [WP_013904691.1]

104. 16S rRNA 2'-O-ribose C1402 methyltransferase, EC 2.1.1.198
   16S rRNA cytosine + S-Adenosyl-L-methionine -> 16S-rRNA-2-O-methylcytidine1402 + S-adenosyl-L-homocysteine + H+  (system)
   Genes: rsmI [WP_013903955.1]
   Rhea 42925

105. tRNA m2A37 methyltransferase
   2 Reduced-2Fe-2S-Ferredoxins + 2 S-Adenosyl-L-methionine + 16S -rRNA adenine -> S-adenosyl-L-homocysteine + 5'-deoxyadenosine + L-methionine + 2 Oxidized-2Fe-2S-Ferredoxins + 2-O-methyladenosine1067 in 23S rRNA  (system)
   Genes: rlmN [WP_003017924.1]